tRNA charging in an organism or community that the file does not name
Subsystem of iCBI665_updated (TrinhLab/ctherm-gem), a genome-scale metabolic model of an organism or community that the file does not name. It holds 20 reactions and 21 genes.
The model file names no subsystems; reactions are grouped by the subsystem or pathway that their identifiers have in BiGG, VMH, KEGG or MetaCyc, so a group may be only a fragment of its pathway.

reaction | equation | compartment | EC | gene rule | PMID
TYRTRS_c0: L Tyrosine tRNATyr ligase AMP forming | ATP + L-Tyrosine + tRNA(Tyr) => PPi + H+ + AMP + L-Tyrosyl-tRNA(Tyr) | unknownCompartment1 | 6.1.1.1 | CLO1313_RS07580_CDS_1 | -
ALATRS_c0: L Alanine tRNAAla ligase AMP forming | ATP + L-Alanine + tRNA(Ala) => PPi + H+ + AMP + L-Alanyl-tRNA | unknownCompartment1 | 6.1.1.7 | CLO1313_RS03875_CDS_1 | -
ARGTRS_c0: L Arginine tRNAArg ligase AMP forming | ATP + L-Arginine + tRNA(Arg) => PPi + H+ + AMP + L-Arginyl-tRNA | unknownCompartment1 | 6.1.1.19 | CLO1313_RS13235_CDS_1 | -
ASNTRS_c0: L Asparagine tRNAAsn ligase AMP forming | ATP + L-Asparagine + tRNA(Asn) => PPi + H+ + AMP + Asn-tRNA(Asn) | unknownCompartment1 | 6.1.1.22 | CLO1313_RS10955_CDS_1 | -
CYSTRS_c0: L Cysteine tRNACys ligase AMP forming | ATP + L-Cysteine + tRNA(Cys) => PPi + H+ + AMP + L-Cysteinyl-tRNA(Cys) | unknownCompartment1 | 6.1.1.15, 6.1.1.16 | CLO1313_RS13835_CDS_1 | -
GLNTRS_c0: L Glutamine tRNAGln ligase AMP forming | ATP + L-Glutamine + tRNA(Gln) => PPi + H+ + AMP + Gln-tRNA(Gln) | unknownCompartment1 | 6.1.1.18 | CLO1313_RS06610_CDS_1 | -
GLYTRS_c0: glycine tRNAGly ligase AMP forming | ATP + Glycine + tRNA(Gly) => PPi + H+ + AMP + Glycyl-tRNA(Gly) | unknownCompartment1 | 6.1.1.14 | CLO1313_RS04830_CDS_1 | -
HISTRS_c0: L Histidine tRNAHis ligase AMP forming | ATP + L-Histidine + tRNA(His) => PPi + H+ + AMP + L-Histidyl-tRNA(His) | unknownCompartment1 | 6.1.1.21 | CLO1313_RS04720_CDS_1 | -
ILETRS_c0: L Isoleucine tRNAIle ligase AMP forming | ATP + L-Isoleucine + tRNA(Ile) => PPi + H+ + AMP + L-Isoleucyl-tRNA(Ile) | unknownCompartment1 | 6.1.1.5 | CLO1313_RS07255_CDS_1 | -
LEUTRS_c0: L Leucine tRNALeu ligase AMP forming | ATP + L-Leucine + tRNA(Leu) => PPi + H+ + AMP + L-Leucyl-tRNA | unknownCompartment1 | 6.1.1.4 | CLO1313_RS05200_CDS_1 | -
LYSTRS_c0: Lysyl tRNA synthetase | ATP + L-Lysine + tRNA(Lys) => PPi + H+ + AMP + L-Lysine-tRNA (Lys) | unknownCompartment1 | 6.1.1.6 | CLO1313_RS02040_CDS_1 | -
METTRS_c0: L Methionine tRNAMet ligase AMP forming | ATP + L-Methionine + tRNA(Met) => PPi + H+ + AMP + L-Methionyl-tRNA | unknownCompartment1 | 6.1.1.10 | CLO1313_RS13995_CDS_1 | -
PHETRS_c0: L Phenylalanine tRNAAla ligase AMP forming | ATP + L-Phenylalanine + tRNA(Phe) => PPi + H+ + AMP + L-Phenylalanyl-tRNA(Phe) | unknownCompartment1 | 6.1.1.20 | CLO1313_RS10215_CDS_1 or CLO1313_RS10210_CDS_1 | -
PROTRS_c0: L proline tRNAPro ligase AMP forming | ATP + L-Proline + tRNA(Pro) => PPi + 2 H+ + AMP + L-Prolyl-tRNA(Pro) | unknownCompartment1 | 6.1.1.15 | CLO1313_RS02525_CDS_1 | -
SERTRS_c0: L Serine tRNASer ligase AMP forming | ATP + L-Serine + tRNA(Ser) => PPi + 2 H+ + AMP + L-Seryl-tRNA(Ser) | unknownCompartment1 | 6.1.1.11 | CLO1313_RS00060_CDS_1 | -
THRTRS_c0: L Threonine tRNAThr ligase AMP forming | ATP + L-Threonine + tRNA(Thr) => PPi + 2 H+ + AMP + L-Threonyl-tRNA(Thr) | unknownCompartment1 | 6.1.1.3 | CLO1313_RS05240_CDS_1 | -
TRPTRS_c0: L Tryptophan tRNATrp ligase AMP forming | ATP + L-Tryptophan + tRNA(Trp) => PPi + H+ + AMP + L-Tryptophanyl-tRNA(Trp) | unknownCompartment1 | 6.1.1.2 | CLO1313_RS07755_CDS_1 | -
VALTRS_c0: L Valine tRNAVal ligase AMP forming | ATP + L-Valine + tRNA(Val) => PPi + H+ + AMP + L-Valyl-tRNA(Val) | unknownCompartment1 | 6.1.1.9 | CLO1313_RS09625_CDS_1 | -
ASPTRS_c0: L Aspartate tRNAAsp ligase AMP forming | ATP + L-Aspartate + tRNA(Asp) => PPi + H+ + AMP + L-Aspartyl-tRNA(Asp) | unknownCompartment1 | 6.1.1.12, 6.1.1.23 | CLO1313_RS04725_CDS_1 or CLO1313_RS11720_CDS_1 | -
SERTRS2_c0: CustomReaction | ATP + L-Serine + tRNA(SeCys) => PPi + 4 H+ + AMP + L-Seryl-tRNA(Sec) | unknownCompartment1 | 6.1.1.11 | CLO1313_RS00060_CDS_1 | -